AGORA2 Salmonella enterica subsp enterica serovar Newport str CVM 37978: Pentose and glucuronate interconversions
Organism: Salmonella enterica subsp enterica serovar Newport str CVM 37978
31 reactions and 54 genes.

1. 2-dehydro-3-deoxy-D-pentonate aldolase (2DDPENGAL)
   2-Dehydro-3-deoxy-L-pentonate <-> glycolaldehyde + Pyruvate  (cytosol)
   Genes: WP_001198739.1

2. 2-Dehydro-3-deoxy-D-fuconate glycolaldehyde (DHDOFGA)
   2-Dehydro-3-deoxy-D-fuconate <-> (R)-lactaldehyde + Pyruvate  (cytosol)
   Genes: WP_001198739.1

3. lacaldehyde reductase (R-propane-1,2-diol forming) (LCARR), EC 1.1.1.77
   H+ + (R)-lactaldehyde + NADH <-> (R)-propane-1,2-diol + NAD+  (cytosol)
   Genes: WP_000013570.1 or SEEN978_RS26605 or WP_000009249.1

4. Lacaldehyde reductase (R-propane-1,2-diol forming), NADPH (LCARRy), EC 1.1.1.21
   H+ + (R)-lactaldehyde + NADPH <-> (R)-propane-1,2-diol + NADP+  (cytosol)
   Genes: SEEN978_RS39470

5. arabinose-5-phosphate isomerase (A5PISO), EC 5.3.1.13
   D-ribulose 5-phosphate(2-) <-> D-Arabinose 5-phosphate  (cytosol)
   Genes: SEEN978_RS42820 or (SEEN978_RS47155 or SEEN978_RS26380)

6. ATP:D-arabinose 5-phosphotransferase (ARABDPT)
   D-Arabinose + ATP <-> ADP + D-Arabinose 5-phosphate + H+  (cytosol)
   Genes: SEEN978_RS33720

7. altronate hydrolase (ALTRH), EC 4.2.1.7
   D-Altronate -> 2-Dehydro-3-deoxy-D-gluconate + H2O  (cytosol)
   Genes: SEEN978_RS31815

8. 2-dehydro-3-deoxygluconokinase (DDGLK), EC 2.7.1.178, 2.7.1.45
   2-Dehydro-3-deoxy-D-gluconate + ATP -> 2-Dehydro-3-deoxy-D-gluconate 6-phosphate + ADP + H+  (cytosol)
   Genes: SEEN978_RS45220

9. 2-deoxy-D-gluconate 3-dehydrogenase (DGC3D2)
   2-Dehydro-3-deoxy-D-gluconate + NAD+ <-> 2,5-Diketo-3-deoxy-D-gluconate + H+ + NADH  (cytosol)
   Genes: SEEN978_RS26385 or WP_000602491.1

10. L-arabinose isomerase (ARAI), EC 5.3.1.4
   L-arabinose <-> L-Ribulose  (cytosol)
   Genes: (SEEN978_RS32675 or WP_000151691.1) or (SEEN978_RS33155 or WP_001170623.1 or SEEN978_RS39725 or SEEN978_RS40400 or SEEN978_RS39630)

11. 2-deoxy-D-gluconate 3-dehydrogenase (DOGDH)
   2-Deoxy-D-gluconate + NAD+ <-> 3-Dehydro-2-deoxy-D-gluconate + H+ + NADH  (cytosol)
   Genes: WP_000602491.1 or SEEN978_RS26385

12. D ribose aldose ketose isomerase (DRIBI)
   D-ribose <-> D-ribulose  (cytosol)
   Genes: SEEN978_RS41645

13. L-Galactono-1,4-lactone:oxygen 3-oxidoreductase (GLACOR)
   L-Galactono-1,4-lactone + O2 <-> L-ascorbate + Hydrogen peroxide + H+  (cytosol)
   Genes: WP_000853982.1

14. D-Gluconate:NAD+ 5-oxidoreductase (GLCNOR)
   D-gluconate + NAD+ <-> 5-Dehydro-D-gluconate + H+ + NADH  (cytosol)
   Genes: WP_000998685.1

15. D-Galactono-1,4-lactone hydroxyacylhydrolase (GLHAH)
   gamma-D-Galactonolactone + H2O <-> D-Galactonate + H+  (cytosol)
   Genes: WP_000560527.1

16. ATP:D-galacturonate 1-phosphotransferase (GLRNTPT)
   ATP + D-Galacturonate <-> ADP + D-Galacturonate 1-phosphate  (cytosol)
   Genes: WP_000132080.1

17. glucuronate isomerase (D-glucuronate) (GUI1), EC 5.3.1.12
   D-glucuronate <-> D-Fructuronate  (cytosol)
   Genes: WP_000190180.1 or SEEN978_RS25745

18. Mannonate oxidoreductase (MANAO), EC 1.1.1.57
   D-Mannonate + NAD+ <-> D-Fructuronate + H+ + NADH  (cytosol)
   Genes: (SEEN978_RS25750 or SEEN978_RS26025 or SEEN978_RS40595 or WP_001181251.1) or (WP_000437129.1 or WP_000379533.1)

19. glucuronate isomerase (D-galacturonate) (GUI2), EC 5.3.1.12
   D-Galacturonate <-> D-Tagaturonate  (cytosol)
   Genes: SEEN978_RS25745 or WP_000190180.1

20. 3-keto-L-gulonate 6-phosphate decarboxylase (KG6PDC), EC 4.1.1.85
   3-keto-L-gulonate-6-phosphate + H+ -> CO2 + L-Xylulose 5-phosphate  (cytosol)
   Genes: SEEN978_RS29170

21. L-ribulose-5-phosphate 3-epimerase (RB5PE), EC 5.1.3.22, 5.-.-.-
   L-Ribulose 5-phosphate <-> L-Xylulose 5-phosphate  (cytosol)
   Genes: 858310.3.1855_38.peg or 858310.3.3561_38.peg or 858310.3.4549_38.peg

22. D-mannonate hydrolyase (MNNH), EC 4.2.1.8
   D-Mannonate -> 2-Dehydro-3-deoxy-D-gluconate + H2O  (cytosol)
   Genes: WP_000815479.1 or SEEN978_RS25755

23. ATP:D-ribulose-5-phosphate 1-phosphotransferase (PRKIN), EC 2.7.1.19
   ATP + D-ribulose 5-phosphate(2-) <-> ADP + H+ + D-Ribulose 1,5-bisphosphate  (cytosol)
   Genes: WP_001274690.1 or SEEN978_RS34735

24. L-ribulose-phosphate 4-epimerase (RBP4E), EC 5.1.3.4
   L-Ribulose 5-phosphate <-> D-xylulose 5-phosphate(2-)  (cytosol)
   Genes: WP_000893167.1 or WP_000888689.1 or SEEN978_RS32680

25. Rhamnulokinase (RMK2), EC 2.7.1.5
   ATP + L-xylulose <-> ADP + H+ + L-Xylulose 1-phosphate  (cytosol)
   Genes: WP_000143957.1 or SEEN978_RS33045

26. UDP galactose:undecaprenyl-phosphate galactose phosphotransferase (UCPGPT)
   Undecaprenyl phosphate + UDP-D-galactose(2-) <-> alpha-D-Galactosyl-diphosphoundecaprenol + UMP  (cytosol)
   Genes: SEEN978_RS39620

27. UDP-glucose 4,6-hydro-lyase (UDP-4-dehydro-6-deoxy-D-glucose-forming) (UDPG46HL)
   UDPglucose <-> H2O + UDP-4-dehydro-6-deoxy-D-glucose  (cytosol)
   Genes: WP_000815479.1 or SEEN978_RS25755

28. UDPglucoseNAD+ oxidoreductase (UDPGDr), EC 1.1.1.22
   H2O + 2 NAD+ + UDPglucose <-> 3 H+ + 2 NADH + UDP-D-glucuronate  (cytosol)
   Genes: SEEN978_RS39610 or WP_000704825.1

29. xylose isomerase (XYLI1), EC 5.3.1.5
   aldehydo-D-xylose <-> D-xylulose  (cytosol)
   Genes: (SEEN978_RS44990 or WP_001149561.1) or (WP_000790036.1 or SEEN978_RS28350)

30. 3-Dehydro-L-gulonate:NAD+ 2-oxidoreductase (3DGUR), EC 1.1.1.130
   3-dehydro-L-gulonate + NADP+ <-> (4R,5S)-4,5,6-trihydroxy-2,3-dioxohexanoate + H+ + NADPH  (cytosol)
   Genes: SEEN978_RS44960 or SEEN978_RS44960

31. 2,3 dioxo-L-gulonate reductase (DOGULNR), EC 1.1.1.-
   (4R,5S)-4,5,6-trihydroxy-2,3-dioxohexanoate + H+ + NADH -> 3-dehydro-L-gulonate + NAD+  (cytosol)
   Genes: SEEN978_RS44960 or SEEN978_RS44960

Genes: WP_001198739.1, SEEN978_RS44960, SEEN978_RS42820, SEEN978_RS47155, SEEN978_RS26380, SEEN978_RS31815, SEEN978_RS33720, SEEN978_RS32675, WP_000151691.1, SEEN978_RS33155, WP_001170623.1, SEEN978_RS39725, SEEN978_RS40400, SEEN978_RS39630, SEEN978_RS45220, SEEN978_RS26385, WP_000602491.1, SEEN978_RS41645, WP_000853982.1, WP_000998685.1, WP_000560527.1, WP_000132080.1, WP_000190180.1, SEEN978_RS25745, SEEN978_RS29170, WP_000013570.1, SEEN978_RS26605, WP_000009249.1, SEEN978_RS39470, SEEN978_RS25750, SEEN978_RS26025, SEEN978_RS40595, WP_001181251.1, WP_000437129.1, WP_000379533.1, WP_000815479.1, SEEN978_RS25755, WP_001274690.1, SEEN978_RS34735, 858310.3.1855_38.peg, 858310.3.3561_38.peg, 858310.3.4549_38.peg, WP_000893167.1, WP_000888689.1, SEEN978_RS32680, WP_000143957.1, SEEN978_RS33045, SEEN978_RS39620, SEEN978_RS39610, WP_000704825.1, SEEN978_RS44990, WP_001149561.1, WP_000790036.1, SEEN978_RS28350